# Biosynthesis of cofactors - Oleiphilus messinensis (part 2 of 2)
KEGG pathway ome01240
Organism: Oleiphilus messinensis (Prokaryotes > Bacteria > other Gammaproteobacteria > Oleiphilus)
Derived from the reference map by orthology, which does not show that the pathway is active here.

[Adenine ribonucleotide biosynthesis, IMP => ADP,ATP (module M00049, complete in this genome)]
1. IMP => N6-(1,2-Dicarboxyethyl)-AMP. GTP + IMP + L-Aspartate <=> GDP + Orthophosphate + N6-(1,2-Dicarboxyethyl)-AMP (R01135, EC 6.3.4.4). Catalysed by adenylosuccinate synthase: OLMES_1839, OLMES_5551.
2. N6-(1,2-Dicarboxyethyl)-AMP => AMP. N6-(1,2-Dicarboxyethyl)-AMP <=> Fumarate + AMP (R01083, EC 4.3.2.2). Catalysed by adenylosuccinate lyase: OLMES_2054.
3. AMP => ADP. ATP + AMP <=> 2 ADP (R00127, EC 2.7.4.3). Catalysed by adenylate kinase: OLMES_4420.
4. ADP => ATP. ATP + NDP <=> ADP + Nucleoside triphosphate (R00331, EC 2.7.4.6). Catalysed by nucleoside-diphosphate kinase: OLMES_2483.

[Lipoic acid biosynthesis, plants and bacteria, octanoyl-ACP => dihydrolipoyl-E2/H (module M00881, complete in this genome)]
1. Octanoyl-[acp] => [Lipoyl-carrier protein E2]-N6-octanoyl-L-lysine. Octanoyl-[acp] + Lipoyl-carrier protein E2 <=> [Lipoyl-carrier protein E2]-N6-octanoyl-L-lysine + Acyl-carrier protein (R12427, EC 2.3.1.181). Catalysed by lipoyl(octanoyl) transferase: OLMES_4129.
2. [Lipoyl-carrier protein E2]-N6-octanoyl-L-lysine => Enzyme N6-(dihydrolipoyl)lysine. [Lipoyl-carrier protein E2]-N6-octanoyl-L-lysine + [Fe-S] cluster scaffold protein carrying a [4Fe-4S]2+ cluster + 2 S-Adenosyl-L-methionine + 2 Reduced [2Fe-2S] ferredoxin + 8 H+ <=> Enzyme N6-(dihydrolipoyl)lysine + [Fe-S] cluster scaffold protein + 2 Hydrogen sulfide + 4 Fe2+ + 2 L-Methionine + 2 5'-Deoxyadenosine + 2 Oxidized [2Fe-2S] ferredoxin (R12423, EC 2.8.1.8). Catalysed by lipoyl synthase: OLMES_4128.
3. From the substrate of step 1: Octanoyl-[acp] => [Glycine cleavage system H]-N6-octanoyl-L-lysine. Octanoyl-[acp] + Glycine cleavage system H <=> [Glycine cleavage system H]-N6-octanoyl-L-lysine + Acyl-carrier protein (R12428, EC 2.3.1.181). Catalysed by lipoyl(octanoyl) transferase: OLMES_4129.
4. [Glycine cleavage system H]-N6-octanoyl-L-lysine => Dihydrolipoylprotein. [Glycine cleavage system H]-N6-octanoyl-L-lysine + [Fe-S] cluster scaffold protein carrying a [4Fe-4S]2+ cluster + 2 S-Adenosyl-L-methionine + 2 Reduced [2Fe-2S] ferredoxin + 8 H+ <=> Dihydrolipoylprotein + [Fe-S] cluster scaffold protein + 2 Hydrogen sulfide + 4 Fe2+ + 2 L-Methionine + 2 5'-Deoxyadenosine + 2 Oxidized [2Fe-2S] ferredoxin (R12424, EC 2.8.1.8). Catalysed by lipoyl synthase: OLMES_4128.

[Glutathione biosynthesis, glutamate => glutathione (module M00118, complete in this genome)]
1. L-Glutamate => gamma-L-Glutamyl-L-cysteine. ATP + L-Glutamate + L-Cysteine <=> ADP + Orthophosphate + gamma-L-Glutamyl-L-cysteine (R00894, EC 6.3.2.2). Catalysed by glutamate---cysteine ligase: OLMES_0103.
2. gamma-L-Glutamyl-L-cysteine => Glutathione. ATP + gamma-L-Glutamyl-L-cysteine + Glycine <=> ADP + Orthophosphate + Glutathione (R00497, EC 6.3.2.3). Catalysed by glutathione synthase: OLMES_0318.

[Cobalamin biosynthesis, anaerobic, uroporphyrinogen III => sirohydrochlorin => cobyrinate a,c-diamide (module M00924, partly present)]
1. Uroporphyrinogen III => Precorrin 2. Reaction R03194 (OLMES_3261, hemX), as in step 6 of module M00846.
2. Precorrin 2 => Sirohydrochlorin. Reaction R03947 (OLMES_3261), as in step 7 of module M00846.
3. Sirohydrochlorin => Cobalt-sirohydrochlorin. Sirohydrochlorin + Cobalt ion <=> Cobalt-sirohydrochlorin + 2 H+ (R05807, EC 4.99.1.3). Catalysed by sirohydrochlorin cobaltochelatase: OLMES_2501, OLMES_2754.
4. Cobalt-sirohydrochlorin => Cobalt-factor III. Cobalt-sirohydrochlorin + S-Adenosyl-L-methionine <=> Cobalt-factor III + S-Adenosyl-L-homocysteine (R05808, EC 2.1.1.151). Catalysed by precorrin-2/cobalt-factor-2 C20-methyltransferase: OLMES_2757.
5. Cobalt-factor III => Cobalt-precorrin 4. S-Adenosyl-L-methionine + Cobalt-factor III + Reduced acceptor <=> S-Adenosyl-L-homocysteine + Cobalt-precorrin 4 + Acceptor (R11580, EC 2.1.1.272). Catalysed by precorrin-3B C17-methyltransferase / cobalt-factor III methyltransferase: OLMES_2759.
6. Cobalt-precorrin 4 => Cobalt-precorrin 5A. Cobalt-precorrin 4 + S-Adenosyl-L-methionine <=> Cobalt-precorrin 5A + S-Adenosyl-L-homocysteine (R05810, EC 2.1.1.271). Catalysed by precorrin-4/cobalt-precorrin-4 C11-methyltransferase: OLMES_2760.
7. Cobalt-precorrin 5A => Cobalt-precorrin 5B. Cobalt-precorrin 5A + H2O <=> Cobalt-precorrin 5B + Acetaldehyde (R07772, EC 3.7.1.12). Catalysed by cobalt-precorrin 5A hydrolase: OLMES_2758.
8. Cobalt-precorrin 5B => Cobalt-precorrin 6. Cobalt-precorrin 5B + S-Adenosyl-L-methionine <=> Cobalt-precorrin 6 + S-Adenosyl-L-homocysteine (R07773, EC 2.1.1.195). Catalysed by cobalt-precorrin-5B (C1)-methyltransferase: OLMES_2752.
9. Cobalt-precorrin 6 => Cobalt-dihydro-precorrin 6. Cobalt-precorrin 6 + NADH + H+ <=> Cobalt-dihydro-precorrin 6 + NAD+ (R05812, EC 1.3.1.106). Catalysed by precorrin-6A/cobalt-precorrin-6A reductase: OLMES_2753.
10. Cobalt-dihydro-precorrin 6 => Cobalt-precorrin 7. Cobalt-dihydro-precorrin 6 + S-Adenosyl-L-methionine <=> Cobalt-precorrin 7 + S-Adenosyl-L-homocysteine + CO2 (R07774, EC 2.1.1.196). Catalysed by precorrin-6B C5,15-methyltransferase / cobalt-precorrin-6B C5,C15-methyltransferase: OLMES_2756.
11. Cobalt-precorrin 7 => Cobalt-precorrin 8. Cobalt-precorrin 7 + S-Adenosyl-L-methionine <=> Cobalt-precorrin 8 + S-Adenosyl-L-homocysteine (R07775, EC 2.1.1.289). Catalysed by precorrin-6B C5,15-methyltransferase / cobalt-precorrin-6B C5,C15-methyltransferase: OLMES_2756.
12. Cobalt-precorrin 8 <=> Cobyrinate (R05814, EC 5.4.99.60). Catalysed by precorrin-8X/cobalt-precorrin-8 methylmutase: OLMES_2755.
13. Cobyrinate => Cob(II)yrinate a,c diamide. Cobyrinate + 2 L-Glutamine + 2 ATP + 2 H2O <=> Cob(II)yrinate a,c diamide + 2 L-Glutamate + 2 ADP + 2 Orthophosphate (R05815, EC 6.3.5.11). Catalysed by cobyrinic acid a,c-diamide synthase: OLMES_2750, OLMES_2751.

[Cobalamin biosynthesis, aerobic, uroporphyrinogen III => precorrin 2 => cobyrinate a,c-diamide (module M00925, partly present)]
1. Uroporphyrinogen III => Precorrin 2. Reaction R03194 (OLMES_3261, hemX), as in step 6 of module M00846.
2. Precorrin 2 => Precorrin 3A. S-Adenosyl-L-methionine + Precorrin 2 <=> S-Adenosyl-L-homocysteine + Precorrin 3A + H+ (R03948, EC 2.1.1.130). Catalysed by precorrin-2/cobalt-factor-2 C20-methyltransferase: OLMES_2757.
3. Precorrin 3A => Precorrin 3B. Reaction R05217. No gene is listed for this step.
4. Precorrin 3B => Precorrin 4. S-Adenosyl-L-methionine + Precorrin 3B <=> S-Adenosyl-L-homocysteine + Precorrin 4 (R05180, EC 2.1.1.131). Catalysed by precorrin-3B C17-methyltransferase / cobalt-factor III methyltransferase: OLMES_2759.
5. Precorrin 4 => Precorrin 5. S-Adenosyl-L-methionine + Precorrin 4 <=> S-Adenosyl-L-homocysteine + Precorrin 5 (R05181, EC 2.1.1.133). Catalysed by precorrin-4/cobalt-precorrin-4 C11-methyltransferase: OLMES_2760.
6. Precorrin 5 => Precorrin 6X. Reaction R05219. No gene is listed for this step.
7. Precorrin 6X => Precorrin 6Y. Precorrin 6Y + NADP+ <=> Precorrin 6X + NADPH + H+ (R05150, EC 1.3.1.54). Catalysed by precorrin-6A/cobalt-precorrin-6A reductase: OLMES_2753.
8. Precorrin 6Y => Precorrin 8X. 2 S-Adenosyl-L-methionine + Precorrin 6Y <=> 2 S-Adenosyl-L-homocysteine + Precorrin 8X + CO2 (R05149, EC 2.1.1.132). Catalysed by precorrin-6B C5,15-methyltransferase / cobalt-precorrin-6B C5,C15-methyltransferase: OLMES_2756.
9. Precorrin 8X <=> Hydrogenobyrinate (R05177, EC 5.4.99.61). Catalysed by precorrin-8X/cobalt-precorrin-8 methylmutase: OLMES_2755.
10. Hydrogenobyrinate => Hydrogenobyrinate a,c diamide. Hydrogenobyrinate + 2 L-Glutamine + 2 ATP + 2 H2O <=> Hydrogenobyrinate a,c diamide + 2 Orthophosphate + 2 L-Glutamate + 2 ADP (R05224, EC 6.3.5.9). Catalysed by cobyrinic acid a,c-diamide synthase: OLMES_2750, OLMES_2751.
11. Hydrogenobyrinate a,c diamide => Cob(II)yrinate a,c diamide. Hydrogenobyrinate a,c diamide + Cobalt ion + ATP + H2O <=> Cob(II)yrinate a,c diamide + Orthophosphate + ADP + H+ (R05227, EC 6.6.1.2). Catalysed by cobaltochelatase CobN: OLMES_2765; cobaltochelatase CobS: OLMES_1169; cobaltochelatase CobT: OLMES_1168.

[Menaquinone biosynthesis, chorismate (+ polyprenyl-PP) => menaquinol (module M00116, partly present)]
1. Chorismate <=> Isochorismate (R01717, EC 5.4.4.2). Catalysed by menaquinone-specific isochorismate synthase: OLMES_2000.
2. Isochorismate => 2-Succinyl-5-enolpyruvyl-6-hydroxy-3-cyclohexene-1-carboxylate. Isochorismate + 2-Oxoglutarate <=> 2-Succinyl-5-enolpyruvyl-6-hydroxy-3-cyclohexene-1-carboxylate + CO2 (R08165, EC 2.2.1.9). Catalysed by 2-succinyl-5-enolpyruvyl-6-hydroxy-3-cyclohexene-1-carboxylate synthase: OLMES_2001.
3. 2-Succinyl-5-enolpyruvyl-6-hydroxy-3-cyclohexene-1-carboxylate => (1R,6R)-6-Hydroxy-2-succinylcyclohexa-2,4-diene-1-carboxylate. Reaction R08166. No gene is listed for this step.
4. (1R,6R)-6-Hydroxy-2-succinylcyclohexa-2,4-diene-1-carboxylate => 2-Succinylbenzoate. 2-Succinylbenzoate + H2O <=> (1R,6R)-6-Hydroxy-2-succinylcyclohexa-2,4-diene-1-carboxylate (R04031, EC 4.2.1.113). Catalysed by o-succinylbenzoate synthase: OLMES_2008.
5. 2-Succinylbenzoate => 2-Succinylbenzoyl-CoA. ATP + 2-Succinylbenzoate + CoA <=> AMP + Diphosphate + 2-Succinylbenzoyl-CoA (R04030, EC 6.2.1.26). Catalysed by o-succinylbenzoate---CoA ligase: OLMES_2013.
6. 2-Succinylbenzoyl-CoA => 1,4-Dihydroxy-2-naphthoyl-CoA. 2-Succinylbenzoyl-CoA <=> 1,4-Dihydroxy-2-naphthoyl-CoA + H2O (R07263, EC 4.1.3.36). Catalysed by naphthoate synthase: OLMES_2007.
7. 1,4-Dihydroxy-2-naphthoyl-CoA => 1,4-Dihydroxy-2-naphthoate. Reaction R07262. No gene is listed for this step.
8. 1,4-Dihydroxy-2-naphthoate + all-trans-Polyprenyl diphosphate => Demethylmenaquinol. all-trans-Polyprenyl diphosphate + 1,4-Dihydroxy-2-naphthoate <=> Demethylmenaquinol + Diphosphate + CO2 (R10757, EC 2.5.1.74). Catalysed by 1,4-dihydroxy-2-naphthoate polyprenyltransferase: OLMES_1999.
9. Demethylmenaquinol => Menaquinol. Demethylmenaquinol + S-Adenosyl-L-methionine <=> Menaquinol + S-Adenosyl-L-homocysteine (R09736, EC 2.1.1.163). Catalysed by demethylmenaquinone methyltransferase / 2-methoxy-6-polyprenyl-1,4-benzoquinol methylase: OLMES_1004.

[Thiamine biosynthesis, prokaryotes, AIR (+ DXP/glycine) => TMP/TPP (module M00895, partly present)]
1. Sulfur-carrier protein => Adenylyl-[sulfur-carrier protein]. Reaction R07459. No gene is listed for this step.
2. Adenylyl-[sulfur-carrier protein] => Thiocarboxy-[sulfur-carrier protein]. [Enzyme]-S-sulfanylcysteine + Adenylyl-[sulfur-carrier protein] + Reduced acceptor <=> AMP + Thiocarboxy-[sulfur-carrier protein] + [Enzyme]-cysteine + Acceptor (R07461, EC 2.8.1.4). Catalysed by tRNA uracil 4-sulfurtransferase: OLMES_4809.
3. New starting compound: Glycine => Iminoglycine. Glycine + Oxygen <=> Iminoglycine + Hydrogen peroxide (R07463, EC 1.4.3.19). Catalysed by glycine oxidase: OLMES_0834.
4. 1-Deoxy-D-xylulose 5-phosphate + Iminoglycine + Thiocarboxy-[sulfur-carrier protein] => 2-[(2R,5Z)-2-Carboxy-4-methylthiazol-5(2H)-ylidene]ethyl phosphate. 1-Deoxy-D-xylulose 5-phosphate + Iminoglycine + Thiocarboxy-[sulfur-carrier protein] <=> 2-[(2R,5Z)-2-Carboxy-4-methylthiazol-5(2H)-ylidene]ethyl phosphate + Sulfur-carrier protein + 2 H2O (R10247, EC 2.8.1.10). Catalysed by thiazole synthase: OLMES_4518.
5. 2-[(2R,5Z)-2-Carboxy-4-methylthiazol-5(2H)-ylidene]ethyl phosphate => 2-(2-Carboxy-4-methylthiazol-5-yl)ethyl phosphate. Reaction R09977. No gene is listed for this step.
6. New starting compound: Aminoimidazole ribotide => 4-Amino-2-methyl-5-(phosphooxymethyl)pyrimidine. Aminoimidazole ribotide + S-Adenosyl-L-methionine <=> 4-Amino-2-methyl-5-(phosphooxymethyl)pyrimidine + 5'-Deoxyadenosine + L-Methionine + Formate + CO (R03472, EC 4.1.99.17). Catalysed by phosphomethylpyrimidine synthase: thiC (OLMES_0760).
7. 4-Amino-2-methyl-5-(phosphooxymethyl)pyrimidine => 4-Amino-5-hydroxymethyl-2-methylpyrimidine diphosphate. ATP + 4-Amino-2-methyl-5-(phosphooxymethyl)pyrimidine <=> ADP + 4-Amino-5-hydroxymethyl-2-methylpyrimidine diphosphate (R04509, EC 2.7.4.7). Catalysed by hydroxymethylpyrimidine/phosphomethylpyrimidine kinase: OLMES_4740.
8. 4-Amino-5-hydroxymethyl-2-methylpyrimidine diphosphate + 2-(2-Carboxy-4-methylthiazol-5-yl)ethyl phosphate => Thiamin monophosphate. 4-Amino-5-hydroxymethyl-2-methylpyrimidine diphosphate + 2-(2-Carboxy-4-methylthiazol-5-yl)ethyl phosphate <=> Thiamin monophosphate + Diphosphate + CO2 (R10712, EC 2.5.1.3). Catalysed by thiamine-phosphate pyrophosphorylase: thiE (OLMES_4741).
9. Thiamin monophosphate => Thiamin diphosphate. ATP + Thiamin monophosphate <=> ADP + Thiamin diphosphate (R00617, EC 2.7.4.16). Catalysed by thiamine-monophosphate kinase: OLMES_0808.

[De novo pyrimidine biosynthesis, glutamine (+ PRPP) => UMP (module M00051, partly present)]
1. L-Glutamine => Carbamoyl phosphate. 2 ATP + L-Glutamine + HCO3- + H2O <=> 2 ADP + Orthophosphate + L-Glutamate + Carbamoyl phosphate (R00575, EC 6.3.5.5). Catalysed by carbamoyl-phosphate synthase large subunit: OLMES_1488, OLMES_5582; carbamoyl-phosphate synthase small subunit: OLMES_1487.
2. Carbamoyl phosphate => N-Carbamoyl-L-aspartate. Carbamoyl phosphate + L-Aspartate <=> Orthophosphate + N-Carbamoyl-L-aspartate (R01397, EC 2.1.3.2). Catalysed by aspartate carbamoyltransferase catalytic subunit: OLMES_0323.
3. N-Carbamoyl-L-aspartate => (S)-Dihydroorotate. (S)-Dihydroorotate + H2O <=> N-Carbamoyl-L-aspartate (R01993, EC 3.5.2.3). Catalysed by dihydroorotase: OLMES_0324, OLMES_3483.
4. (S)-Dihydroorotate => Orotate. (S)-Dihydroorotate + Quinone <=> Orotate + Hydroquinone (R01868, EC 1.3.5.2). Catalysed by dihydroorotate dehydrogenase: OLMES_3462.
5. Orotate + 5-Phospho-alpha-D-ribose 1-diphosphate => Orotidine 5'-phosphate. Orotidine 5'-phosphate + Diphosphate <=> Orotate + 5-Phospho-alpha-D-ribose 1-diphosphate (R01870, EC 2.4.2.10). Catalysed by orotate phosphoribosyltransferase: OLMES_1353.
6. Orotidine 5'-phosphate => UMP. Orotidine 5'-phosphate <=> UMP + CO2 (R00965, EC 4.1.1.23). Catalysed by orotidine-5'-phosphate decarboxylase: OLMES_3467.

[Pantothenate biosynthesis, valine/L-aspartate => pantothenate (module M00119, partly present)]
1. L-Valine <=> 3-Methyl-2-oxobutanoic acid. L-Valine + 2-Oxoglutarate <=> 3-Methyl-2-oxobutanoic acid + L-Glutamate (R01214, EC 2.6.1.42). Catalysed by branched-chain amino acid aminotransferase: OLMES_0747, OLMES_1049.
2. 3-Methyl-2-oxobutanoic acid => 2-Dehydropantoate. 5,10-Methylenetetrahydrofolate + 3-Methyl-2-oxobutanoic acid + H2O <=> Tetrahydrofolate + 2-Dehydropantoate (R01226, EC 2.1.2.11). Catalysed by 3-methyl-2-oxobutanoate hydroxymethyltransferase: OLMES_4603.
3. 2-Dehydropantoate => (R)-Pantoate. (R)-Pantoate + NADP+ <=> 2-Dehydropantoate + NADPH + H+ (R02472, EC 1.1.1.169). Catalysed by 2-dehydropantoate 2-reductase: OLMES_0607, OLMES_3594.
4. New starting compound: L-Aspartate => beta-Alanine. Reaction R00489. No gene is listed for this step.
5. (R)-Pantoate + beta-Alanine => Pantothenate. ATP + (R)-Pantoate + beta-Alanine <=> AMP + Diphosphate + Pantothenate (R02473, EC 6.3.2.1). Catalysed by pantoate--beta-alanine ligase: OLMES_4604.

[C1-unit interconversion, prokaryotes (module M00140, partly present)]
1. Tetrahydrofolate => 5,10-Methylenetetrahydrofolate. 5,10-Methylenetetrahydrofolate + Glycine + H2O <=> Tetrahydrofolate + L-Serine (R00945, EC 2.1.2.1). Catalysed by glycine hydroxymethyltransferase: OLMES_0801, OLMES_5032.
2. 5,10-Methylenetetrahydrofolate <=> 5,10-Methenyltetrahydrofolate. 5,10-Methylenetetrahydrofolate + NADP+ <=> 5,10-Methenyltetrahydrofolate + NADPH (R01220, EC 1.5.1.5). Catalysed by methylenetetrahydrofolate dehydrogenase (NADP+) / methenyltetrahydrofolate cyclohydrolase: OLMES_2236.
3. 5,10-Methenyltetrahydrofolate <=> 10-Formyltetrahydrofolate. 5,10-Methenyltetrahydrofolate + H2O <=> 10-Formyltetrahydrofolate + H+ (R01655, EC 3.5.4.9). Catalysed by methylenetetrahydrofolate dehydrogenase (NADP+) / methenyltetrahydrofolate cyclohydrolase: OLMES_2236.
4. 10-Formyltetrahydrofolate => Tetrahydrofolate. Reaction R00943. No gene is listed for this step.

[Further reactions]
- Coproporphyrin III => Fe-coproporphyrin III. Fe-coproporphyrin III + 2 H+ <=> Coproporphyrin III + Fe2+ (R11329, EC 4.99.1.9). Catalysed by protoporphyrin/coproporphyrin ferrochelatase: hemH.
- L-Tryptophan => L-Formylkynurenine. L-Tryptophan + Oxygen <=> L-Formylkynurenine (R00678, EC 1.13.11.52). Catalysed by indoleamine 2,3-dioxygenase: OLMES_5389.
- GDP-mannose <=> GDP-L-galactose (R00889, EC 5.1.3.18). Catalysed by GDP-D-mannose 3', 5'-epimerase: OLMES_0399.
- D-Glucose 1-phosphate => UDP-glucose. UTP + D-Glucose 1-phosphate <=> Diphosphate + UDP-glucose (R00289, EC 2.7.7.9). Catalysed by UTP--glucose-1-phosphate uridylyltransferase: OLMES_2943.
- UDP-glucose => UDP-glucuronate. UDP-glucose + H2O + 2 NAD+ <=> UDP-glucuronate + 2 NADH + 2 H+ (R00286, EC 1.1.1.22). Catalysed by UDPglucose 6-dehydrogenase: OLMES_2117, OLMES_3116.
- D-4'-Phosphopantothenate => (R)-4'-Phosphopantothenoyl-L-cysteine. CTP + D-4'-Phosphopantothenate + L-Cysteine <=> CMP + Diphosphate + (R)-4'-Phosphopantothenoyl-L-cysteine (R04231, EC 6.3.2.5). Catalysed by phosphopantothenoylcysteine decarboxylase / phosphopantothenate---cysteine ligase: OLMES_4568.
- (R)-4'-Phosphopantothenoyl-L-cysteine => Pantetheine 4'-phosphate. (R)-4'-Phosphopantothenoyl-L-cysteine <=> Pantetheine 4'-phosphate + CO2 (R03269, EC 4.1.1.36). Catalysed by phosphopantothenoylcysteine decarboxylase / phosphopantothenate---cysteine ligase: OLMES_4568.
- Pantetheine 4'-phosphate => Dephospho-CoA. ATP + Pantetheine 4'-phosphate <=> Diphosphate + Dephospho-CoA (R03035, EC 2.7.7.3). Catalysed by pantetheine-phosphate adenylyltransferase: OLMES_4578.
- Thiamin monophosphate => Thiamine. Thiamin monophosphate + H2O <=> Thiamine + Orthophosphate (R02135, EC 3.1.3.1). Catalysed by alkaline phosphatase: OLMES_1690, OLMES_1691.
- Dephospho-CoA => CoA. ATP + Dephospho-CoA <=> ADP + CoA (R00130, EC 2.7.1.24). Catalysed by dephospho-CoA kinase: OLMES_1925.
- 8-Amino-7-(carboxyamino)nonanoate => Dethiobiotin. 8-Amino-7-(carboxyamino)nonanoate + ATP <=> Dethiobiotin + ADP + Orthophosphate (R12934, EC 6.3.3.3). Catalysed by dethiobiotin synthetase: OLMES_1852.
- Chorismate => 4-Amino-4-deoxychorismate. Chorismate + L-Glutamine <=> 4-Amino-4-deoxychorismate + L-Glutamate (R01716, EC 2.6.1.85). Catalysed by para-aminobenzoate synthetase component I: OLMES_3316.
- 4-Amino-4-deoxychorismate => 4-Aminobenzoate. 4-Amino-4-deoxychorismate <=> 4-Aminobenzoate + Pyruvate (R05553, EC 4.1.3.38). Catalysed by 4-amino-4-deoxychorismate lyase: OLMES_2227.
- Phylloquinone => Phylloquinol. Phylloquinone + NADH + H+ <=> Phylloquinol + NAD+ (R03816, EC 1.6.5.2). Catalysed by NAD(P)H dehydrogenase (quinone): OLMES_3652.
- Heme => Heme O. Heme + H2O + trans,trans-Farnesyl diphosphate <=> Heme O + Diphosphate (R07411, EC 2.5.1.141). Catalysed by heme o synthase: OLMES_3243.
- Heme O => Heme A. Heme O + H2O + 2 Acceptor <=> Heme A + 2 Reduced acceptor (R07412, EC 1.17.99.9). Catalysed by heme a synthase: OLMES_3242.
- GTP => 7,8-Dihydroneopterin 3'-triphosphate. GTP + H2O <=> 7,8-Dihydroneopterin 3'-triphosphate + Formate (R00424, EC 3.5.4.16). Catalysed by GTP cyclohydrolase IA: OLMES_0417.
- 4-Methyl-5-(2-phosphooxyethyl)thiazole + 4-Amino-5-hydroxymethyl-2-methylpyrimidine diphosphate => Thiamin monophosphate. 4-Amino-5-hydroxymethyl-2-methylpyrimidine diphosphate + 4-Methyl-5-(2-phosphooxyethyl)thiazole <=> Diphosphate + Thiamin monophosphate (R03223, EC 2.5.1.3). Catalysed by thiamine-phosphate pyrophosphorylase: thiE.
- Menaquinone => Menaquinol. Menaquinone + H+ + NADH <=> Menaquinol + NAD+ (R02964, EC 1.6.5.2). Catalysed by NAD(P)H dehydrogenase (quinone): OLMES_3652.
- NAD+ => NADP+. ATP + NAD+ <=> ADP + NADP+ (R00104, EC 2.7.1.23). Catalysed by NAD+ kinase: OLMES_4267.
- Dihydrofolate <=> Folate. Dihydrofolate + NAD+ <=> Folate + NADH + H+ (R02235, EC 1.5.1.3). Catalysed by dihydrofolate reductase: OLMES_4151.
- Folate => Tetrahydrofolate. Tetrahydrofolate + 2 NAD+ <=> Folate + 2 NADH + 2 H+ (R00937, EC 1.5.1.3). Catalysed by dihydrofolate reductase: OLMES_4151.
- Tetrahydrofolate <=> THF-L-glutamate. ATP + Tetrahydrofolate + L-Glutamate <=> ADP + Orthophosphate + THF-L-glutamate (R00942, EC 6.3.2.17). Catalysed by dihydrofolate synthase / folylpolyglutamate synthase: OLMES_3271.
- Folate => Tetrahydrofolate. Tetrahydrofolate + 2 NADP+ <=> Folate + 2 NADPH + 2 H+ (R00940, EC 1.5.1.3). Catalysed by dihydrofolate reductase: OLMES_4151.
- Dihydrofolate <=> Folate. Dihydrofolate + NADP+ <=> Folate + NADPH + H+ (R02236, EC 1.5.1.3). Catalysed by dihydrofolate reductase: OLMES_4151.
- UDP-glucuronate <=> UDP-D-galacturonate (R01385, EC 5.1.3.6). Catalysed by UDP-glucuronate 4-epimerase: OLMES_2575.
- 4-Amino-5-hydroxymethyl-2-methylpyrimidine => 4-Amino-2-methyl-5-(phosphooxymethyl)pyrimidine. ATP + 4-Amino-5-hydroxymethyl-2-methylpyrimidine <=> ADP + 4-Amino-2-methyl-5-(phosphooxymethyl)pyrimidine (R03471, EC 2.7.1.49). Catalysed by hydroxymethylpyrimidine/phosphomethylpyrimidine kinase: OLMES_4740.
- Enzyme N6-(dihydrolipoyl)lysine <=> Enzyme N6-(lipoyl)lysine. Enzyme N6-(dihydrolipoyl)lysine + NAD+ <=> Enzyme N6-(lipoyl)lysine + NADH + H+ (R07618, EC 1.8.1.4). Catalysed by dihydrolipoyl dehydrogenase: OLMES_3432.
- L-Methionine => S-Adenosyl-L-methionine. Orthophosphate + Diphosphate + S-Adenosyl-L-methionine <=> ATP + L-Methionine + H2O (R00177, EC 2.5.1.6). Catalysed by S-adenosylmethionine synthetase: OLMES_1714.
- Cob(I)alamin => Cobamide coenzyme. ATP + Cob(I)alamin <=> Triphosphate + Cobamide coenzyme (R01492, EC 2.5.1.17). Catalysed by cob(I)alamin adenosyltransferase: OLMES_3595; cob(I)alamin adenosyltransferase: OLMES_2749.
- Biopterin => Tetrahydrobiopterin. Tetrahydrobiopterin + 2 NADP+ <=> Biopterin + 2 NADPH + 2 H+ (R01812, EC 1.5.1.33). Catalysed by pteridine reductase: OLMES_1627.
- 3-(4-Hydroxyphenyl)pyruvate => Homogentisate. 3-(4-Hydroxyphenyl)pyruvate + Oxygen <=> Homogentisate + CO2 (R02521, EC 1.13.11.27). Catalysed by 4-hydroxyphenylpyruvate dioxygenase: OLMES_5203.
- 5,6,7,8-Tetrahydromethanopterin => Tetrahydrosarcinapterin. ATP + 5,6,7,8-Tetrahydromethanopterin + L-Glutamate <=> ADP + Orthophosphate + Tetrahydrosarcinapterin (R09594, EC 6.3.2.33). Catalysed by tetrahydromethanopterin:alpha-L-glutamate ligase: OLMES_4802.
- L-Cysteine => [Enzyme]-S-sulfanylcysteine. [Enzyme]-cysteine + L-Cysteine <=> [Enzyme]-S-sulfanylcysteine + L-Alanine (R07460, EC 2.8.1.7). Catalysed by cysteine desulfurase: iscS (OLMES_2482).
- Reduced FMN => Dimethylbenzimidazole. Reduced FMN + Oxygen <=> Dimethylbenzimidazole + D-Erythrose 4-phosphate + H2O (R09083, EC 1.13.11.79). Catalysed by 5,6-dimethylbenzimidazole synthase: bluB (OLMES_4860).
- Biopterin => 7,8-Dihydrobiopterin. 7,8-Dihydrobiopterin + NADP+ <=> Biopterin + NADPH + H+ (R12644, EC 1.5.1.33). Catalysed by pteridine reductase: OLMES_1627.
- 7,8-Dihydrobiopterin => Tetrahydrobiopterin. Tetrahydrobiopterin + NADP+ <=> 7,8-Dihydrobiopterin + NADPH + H+ (R11765, EC 1.5.1.3, 1.5.1.33). Catalysed by dihydrofolate reductase: OLMES_4151; pteridine reductase: OLMES_1627.
- THF-polyglutamate <=> THF-polyglutamate. ATP + THF-polyglutamate(n) + L-Glutamate <=> ADP + Orthophosphate + THF-polyglutamate(n+1) (R04241, EC 6.3.2.17). Catalysed by dihydrofolate synthase / folylpolyglutamate synthase: OLMES_3271.

[Modules complete in this genome]
- Riboflavin biosynthesis, plants and bacteria, GTP => riboflavin/FMN/FAD (M00125)
- Tetrahydrofolate biosynthesis, GTP => THF (M00126)
- Adenine ribonucleotide biosynthesis, IMP => ADP,ATP (M00049)
- Pyrimidine ribonucleotide biosynthesis, UMP => UDP/UTP,CDP/CTP (M00052)
- NAD biosynthesis, aspartate => quinolinate => NAD (M00115)
- Ubiquinone biosynthesis, prokaryotes, chorismate (+ polyprenyl-PP) => ubiquinol (M00117)
- Glutathione biosynthesis, glutamate => glutathione (M00118)
- Heme biosynthesis, plants and bacteria, glutamate => heme (M00121)
- Cobalamin biosynthesis, cobyrinate a,c-diamide => cobalamin (M00122)
- Biotin biosynthesis, pimeloyl-ACP/CoA => biotin (M00123)
- Pyridoxal phosphate biosynthesis, erythrose-4P => pyridoxal-P (M00124)
- Pimeloyl-ACP biosynthesis, BioC-BioH pathway, malonyl-ACP => pimeloyl-ACP (M00572)
- Siroheme biosynthesis, glutamyl-tRNA => siroheme (M00846)
- Lipoic acid biosynthesis, plants and bacteria, octanoyl-ACP => dihydrolipoyl-E2/H (M00881)
- Molybdenum cofactor biosynthesis, GTP => molybdenum cofactor (M00880)
